Isoquinoline alkaloid biosynthesis in Nitrobacter hamburgensis (strain X14 / DSM 10229)
Subsystem of Path2Models BMID000000141652, a genome-scale metabolic model of Nitrobacter hamburgensis (strain X14 / DSM 10229). It holds 5 reactions and 6 genes.
The model assigns no subsystems; reactions are grouped by the KEGG pathway of their KEGG reaction, so a group may be only a fragment of its pathway. Arrows are two-way because the pipeline did not curate directions.

1. L-tyrosine:2-oxoglutarate aminotransferase (MNXR32524_i), EC 2.6.1.1, 2.6.1.5, 2.6.1.57, 2.6.1.9
   2-oxoglutarate + L-tyrosine zwitterion <-> 3-(4-hydroxyphenyl)pyruvate + L-glutamate  (intracellular)
   Genes: Nham_1103 or Nham_0674

2. L-Tyrosine:oxygen oxidoreductase (deaminating) (MNXR14134_i), EC 1.4.3.2
   H(+) + H2O + dioxygen + L-tyrosine zwitterion <-> H(+) + NH4(+) + 3-(4-hydroxyphenyl)pyruvate + hydrogen peroxide  (intracellular)
   Genes: Nham_0674 or Nham_1103

3. 4-(2-Aminoethyl)-1,2-benzenediol:oxygen oxidoreductase(deaminating)(flavin-containing) (MNXR222_i), EC 1.4.3.21, 1.4.3.4, 1.4.3.6, 1.4.9.2
   H2O + dopamine + dioxygen <-> 3,4-dihydroxyphenylacetaldehyde + NH4(+) + hydrogen peroxide  (intracellular)
   Genes: Nham_0613

4. Monophenol,L-dopa:oxygen oxidoreductase (MNXR15041_i), EC 1.14.13.-, 1.14.18.1
   H2O + dopamine + NAD(+) <-> H(+) + NADH(2-) + dioxygen + tyramine  (intracellular)
   Genes: Nham_1018 or Nham_2941

5. 1,2-Benzenediol:oxygen oxidoreductase (MNXR55970_i), EC 1.10.3.1, 1.14.18.1
   dioxygen + 2 L-tyrosine zwitterion <-> 2 L-dopa zwitterion  (intracellular)
   Genes: Nham_1018 or Nham_2941 or MetaCyc_GHP7_1037_MONOMER